One subsystem of CL_bin_2_pep (JianfengLiu1/Biohydrogen_GEMs_iMeta), a genome-scale metabolic model of an organism or community that the file does not name: 4 reactions and 1 gene.
The model file names no subsystems; reactions are grouped by the subsystem or pathway that their identifiers have in BiGG, VMH, KEGG or MetaCyc, so a group may be only a fragment of its pathway.

1. Galactose-6-phosphate isomerase
   D-Galactose 6-phosphate <=> D-Tagatose 6-phosphate  (cytosol)
   MetaNetX MNXR99928

2. CT6PT
   CTP + D-Tagatose 6-phosphate => CDP + H+ + D-Tagatose 1,6-biphosphate  (cytosol)
   Genes: CL_bin_2_GM001604

3. UT6PT
   D-Tagatose 6-phosphate + UTP => H+ + D-Tagatose 1,6-biphosphate + UDP  (cytosol)
   Genes: CL_bin_2_GM001604

4. Galactose 1 phosphate uridylyltransferase, EC 2.7.7.10, 2.7.7.64
   Alpha-D-Galactose 1-phosphate + H+ + UTP <=> Diphosphate + UDPgalactose  (cytosol)
   Rhea 14209, 14210; KEGG R00502; MetaNetX MNXR100014

Subsystem: Galactose metabolism